Pyruvate metabolism in an organism or community that the file does not name
Subsystem of SRR9274695.asm1 (Gibbons-Lab/2021_microbiome_course_data), a genome-scale metabolic model of an organism or community that the file does not name. It holds 17 reactions and 21 genes.
The model file names no subsystems; reactions are grouped by the subsystem or pathway that their identifiers have in BiGG, VMH, KEGG or MetaCyc, so a group may be only a fragment of its pathway.

1. AADb
   Acetate + ATP ⇌ Acetyl-adenylate + Diphosphate  (cytosol)
   Genes: k141_45_70

2. AADa
   Acetyl-adenylate + Coenzyme A ⇌ Acetyl-CoA + AMP  (cytosol)
   Genes: k141_45_70

3. Acetaldehyde dehydrogenase (acetylating) (ACALD), EC 1.2.1.10
   Acetaldehyde + Coenzyme A + Nicotinamide adenine dinucleotide ⇌ Acetyl-CoA + H+ + Nicotinamide adenine dinucleotide - reduced  (cytosol)
   Genes: k141_337_36 or k141_45_57

4. Phosphotransacetylase (PTAr), EC 2.3.1.8
   Acetyl-CoA + Phosphate ⇌ Acetyl phosphate + Coenzyme A  (cytosol)
   Genes: k141_200_3 or k141_201_5

5. Acetate kinase (ACKr), EC 2.7.2.1, 2.7.2.15
   Acetate + ATP ⇌ Acetyl phosphate + ADP  (cytosol)
   Genes: k141_200_2 or k141_351_174

6. Succinyl-CoA:acetate CoA transferase (SUCOAACTr), EC 2.8.3.18
   Acetate + Succinyl-CoA ⇌ Acetyl-CoA + Succinate  (cytosol)
   Genes: k141_165_56

7. 2-alpha-Hydroxyethylthiamine diphosphate lipoamide (ACLS_d)
   Hydroxy ethyl Thiamin diphosphate + Lipoamide ⇌ S-Acetyldihydrolipoamide + Thiamine diphosphate  (cytosol)
   Genes: k141_381_13

8. Acetyl-CoA synthetase (ACS), EC 6.2.1.1
   Acetate + ATP + Coenzyme A → Acetyl-CoA + AMP + Diphosphate  (cytosol)
   Genes: k141_45_70

9. Alcohol dehydrogenase (L-lactaldehyde) (ALCD22_L), EC 1.1.1.21, 1.1.1.6, 1.1.1.78
   L-Lactaldehyde + Nicotinamide adenine dinucleotide ⇌ H+ + Methylglyoxal + Nicotinamide adenine dinucleotide - reduced  (cytosol)

10. D-lactate dehydrogenase (LDH_D), EC 1.1.1.28
   D-Lactate + Nicotinamide adenine dinucleotide ⇌ H+ + Nicotinamide adenine dinucleotide - reduced + Pyruvate  (cytosol)
   Genes: k141_91_19

11. Pyruvate formate lyase (PFL), EC 2.3.1.54
   Coenzyme A + Pyruvate → Acetyl-CoA + Formate  (cytosol)
   Genes: k141_24_15 or k141_348_8 or (k141_348_7 and k141_348_8)

12. Pyruvate flavodoxin oxidoreductase (PFOR), EC 1.2.7.-, 1.2.7.1
   Coenzyme A + Flavodoxin (oxidized) - obsolete + H+ + Pyruvate → Acetyl-CoA + CO2 + Flavodoxin (reduced) - obsolete  (cytosol)
   Genes: k141_226_59 or (k141_111_52 and k141_226_59)

13. Sodium transport out via ABC system (NAabcO), EC 3.6.3.15, 3.6.3.7
   ATP [cytosol] + H2O [cytosol] + Sodium [cytosol] → ADP [cytosol] + H+ [cytosol] + Sodium [extracellular space] + Phosphate [cytosol]
   Genes: k141_375_30 or (k141_236_15 and k141_236_16)

14. Oxaloacetate decarboxylase (OAADC), EC 1.1.1.38, 1.1.1.40, 4.1.1.3
   H+ + Oxaloacetate → CO2 + Pyruvate  (cytosol)
   Genes: k141_201_5 or k141_206_38

15. Oxaloacetate decarboxylase sodium pump (OAADCS)
   H+ [cytosol] + 2 Sodium [cytosol] + Oxaloacetate [cytosol] → CO2 [cytosol] + 2 Sodium [periplasm] + Pyruvate [cytosol]
   Genes: k141_206_38

16. Alcohol dehydrogenase  reverse rxn  acetaldehyde   ethanol (ALCD2ir), EC 1.1.1.1, 1.1.1.71
   Acetaldehyde + H+ + Nicotinamide adenine dinucleotide - reduced ⇌ Ethanol + Nicotinamide adenine dinucleotide  (cytosol)
   Genes: k141_200_64 or k141_230_77 or k141_45_57

17. Alcohol dehydrogenase (ethanol) (ALCD2x), EC 1.1.1.1, 1.1.1.71
   Ethanol + Nicotinamide adenine dinucleotide ⇌ Acetaldehyde + H+ + Nicotinamide adenine dinucleotide - reduced  (cytosol)
   Genes: k141_200_64 or k141_230_77 or k141_337_36 or k141_45_57

Genes: k141_45_70, k141_337_36, k141_45_57, k141_200_2, k141_351_174, k141_381_13, k141_200_64, k141_230_77, k141_91_19, k141_375_30, k141_236_15, k141_236_16, k141_201_5, k141_206_38, k141_24_15, k141_348_8, k141_348_7, k141_226_59, k141_111_52, k141_200_3, k141_165_56